A KEGG organism pathway
Organism: Pseudoalteromonas sp. PS1M3 (Prokaryotes > Bacteria > other Gammaproteobacteria > Pseudoalteromonas)
Genes are placed on KEGG's reference pathway by orthology. The organism may not use every step.
Only part of this genome's gene assignments is listed here.

Reaction sequence 1
1) D-Fructose 6-phosphate => D-Glucosamine 6-phosphate. L-Glutamine + D-Fructose 6-phosphate <=> L-Glutamate + D-Glucosamine 6-phosphate (R00768, EC 2.6.1.16). Catalysed by glutamine---fructose-6-phosphate transaminase (isomerizing): glmS (PS1M3_32230).
2) D-Glucosamine 6-phosphate <=> alpha-D-Glucosamine 1-phosphate. alpha-D-Glucosamine 1-phosphate <=> D-Glucosamine 6-phosphate (R02060, EC 5.4.2.10). Catalysed by phosphoglucosamine mutase: glmM (PS1M3_08930).
3) alpha-D-Glucosamine 1-phosphate => N-Acetyl-alpha-D-glucosamine 1-phosphate. Acetyl-CoA + alpha-D-Glucosamine 1-phosphate <=> CoA + N-Acetyl-alpha-D-glucosamine 1-phosphate (R05332, EC 2.3.1.157). Catalysed by bifunctional UDP-N-acetylglucosamine pyrophosphorylase / glucosamine-1-phosphate N-acetyltransferase: glmU (PS1M3_32290).
4) N-Acetyl-alpha-D-glucosamine 1-phosphate => UDP-N-acetyl-alpha-D-glucosamine. UTP + N-Acetyl-alpha-D-glucosamine 1-phosphate <=> Diphosphate + UDP-N-acetyl-alpha-D-glucosamine (R00416, EC 2.7.7.23). Catalysed by bifunctional UDP-N-acetylglucosamine pyrophosphorylase / glucosamine-1-phosphate N-acetyltransferase: glmU.
5) UDP-N-acetyl-alpha-D-glucosamine => UDP-N-acetyl-3-(1-carboxyvinyl)-D-glucosamine. Phosphoenolpyruvate + UDP-N-acetyl-alpha-D-glucosamine <=> UDP-N-acetyl-3-(1-carboxyvinyl)-D-glucosamine + Orthophosphate (R00660, EC 2.5.1.7). Catalysed by UDP-N-acetylglucosamine 1-carboxyvinyltransferase: murA (PS1M3_05030).
6) UDP-N-acetyl-3-(1-carboxyvinyl)-D-glucosamine => UDP-N-acetylmuramate. UDP-N-acetylmuramate + NAD+ <=> UDP-N-acetyl-3-(1-carboxyvinyl)-D-glucosamine + NADH + H+ (R03191, EC 1.3.1.98). Catalysed by UDP-N-acetylmuramate dehydrogenase: murB (PS1M3_00940). Alternatively: UDP-N-acetylmuramate + NADP+ <=> UDP-N-acetyl-3-(1-carboxyvinyl)-D-glucosamine + NADPH + H+ (R03192, EC 1.3.1.98). Catalysed by UDP-N-acetylmuramate dehydrogenase: murB.

Reaction sequence 2
1) alpha-D-Glucose => alpha-D-Glucose 6-phosphate. ATP + alpha-D-Glucose <=> ADP + alpha-D-Glucose 6-phosphate (R01786, EC 2.7.1.2). Catalysed by glucokinase: glk (PS1M3_13860).
2) alpha-D-Glucose 6-phosphate <=> D-Glucose 1-phosphate. D-Glucose 1-phosphate <=> alpha-D-Glucose 6-phosphate (R00959, EC 5.4.2.2). Catalysed by phosphoglucomutase: pgm (PS1M3_16580).
3) D-Glucose 1-phosphate <=> UDP-glucose. UTP + D-Glucose 1-phosphate <=> Diphosphate + UDP-glucose (R00289, EC 2.7.7.9). Catalysed by UTP--glucose-1-phosphate uridylyltransferase: galU_1 (PS1M3_04250), galU_2 (PS1M3_23530).

Reaction sequence 3 (genes listed for only part of it)
1) 1,6-Anhydro-N-acetyl-beta-muramate => N-Acetylmuramic acid 6-phosphate. ATP + 1,6-Anhydro-N-acetyl-beta-muramate + H2O <=> ADP + N-Acetylmuramic acid 6-phosphate (R12755, EC 2.7.1.170). Catalysed by anhydro-N-acetylmuramic acid kinase: anmK (PS1M3_34340).
2) N-Acetylmuramic acid 6-phosphate => N-Acetylmuramate. N-Acetylmuramic acid 6-phosphate + H2O <=> N-Acetylmuramate + Orthophosphate (R11785, EC 3.1.3.105). Catalysed by N-acetyl-D-muramate 6-phosphate phosphatase: gph-1 (PS1M3_15100).
3) N-Acetylmuramate => N-Acetylmuramic acid alpha-1-phosphate. Reaction R11024.
4) N-Acetylmuramic acid alpha-1-phosphate => UDP-N-acetylmuramate. Reaction R11025.

Reaction sequence 4 (genes listed for only part of it)
1) D-Mannose => D-Mannose 6-phosphate. Reaction R01326.
2) D-Mannose 6-phosphate <=> D-Mannose 1-phosphate (R01818, EC 5.4.2.8). Catalysed by phosphomannomutase: PS1M3_04220.
3) D-Mannose 1-phosphate <=> GDP-mannose. GTP + D-Mannose 1-phosphate <=> Diphosphate + GDP-mannose (R00885, EC 2.7.7.13). Catalysed by mannose-1-phosphate guanylyltransferase: manC (PS1M3_00880), manB (PS1M3_04210).

Further reactions
- alpha-D-Galactose => alpha-D-Galactose 1-phosphate. ATP + alpha-D-Galactose <=> ADP + alpha-D-Galactose 1-phosphate (R01092, EC 2.7.1.6). Catalysed by galactokinase: galK (PS1M3_30280).
- UDP-glucose <=> UDP-alpha-D-galactose (R00291, EC 5.1.3.2). Catalysed by UDP-glucose 4-epimerase: galE-1 (PS1M3_04490), PS1M3_30260.
- alpha-D-Glucose 6-phosphate <=> beta-D-Fructose 6-phosphate (R02740, EC 5.3.1.9). Catalysed by glucose-6-phosphate isomerase: pgi (PS1M3_19960).
- alpha-D-Glucose 6-phosphate <=> D-Fructose 6-phosphate (R13199, EC 5.3.1.9). Catalysed by glucose-6-phosphate isomerase: pgi.
- D-Glucose 1-phosphate <=> ADP-glucose. ATP + D-Glucose 1-phosphate <=> Diphosphate + ADP-glucose (R00948, EC 2.7.7.27). Catalysed by glucose-1-phosphate adenylyltransferase: glgC (PS1M3_37610).

Name of this pathway: Amino sugar and nucleotide sugar metabolism - Pseudoalteromonas sp. PS1M3
KEGG pathway psps00520
Class: Metabolism > Glycan biosynthesis and metabolism

Modules complete in this genome
- UDP-Glc biosynthesis, Glc => UDP-Glc (M00549)
- UDP-Gal biosynthesis, Gal => UDP-Gal (M00554)
- UDP-GlcNAc biosynthesis, prokaryotes, Fru-6P => UDP-GlcNAc (M00909)
- UDP-MurNAc biosynthesis, Fru-6P => UDP-MurNAc (M00995)
- UDP-MurNAc biosynthesis, anhMurNAc => UDP-MurNAc (M00996)
